Pathway: Cysteine and methionine metabolism - Campylobacter jejuni subsp. jejuni NCTC 11168-BN148
KEGG pathway cjb00270
Organism: Campylobacter jejuni subsp. jejuni NCTC 11168-BN148 (Prokaryotes > Bacteria > Campylobacterota > Campylobacter)
Genes are placed on KEGG's reference pathway by orthology. The organism may not use every step.
Class: Metabolism > Amino acid metabolism

Cysteine and methionine are sulfur-containing amino acids. Cysteine is synthesized from serine through different pathways in different organism groups. In bacteria and plants, cysteine is converted from serine (via acetylserine) by transfer of hydrogen sulfide. In animals, methionine-derived homocysteine is used as sulfur source and its condensation product with serine (cystathionine) is converted to cysteine. Cysteine is metabolized to pyruvate in multiple routes. Methionine is an essential amino acid, which animals cannot synthesize. In bacteria and plants, methionine is synthesized from aspartate. S-Adenosylmethionine (SAM), synthesized from methionine and ATP, is a methyl group donor in many important transfer reactions including DNA methylation for regulation of gene expression. SAM may also be used to regenerate methionine in the methionine salvage pathway.

Cysteine biosynthesis, serine => cysteine (module M00021, complete in this genome):
Step 1: L-Serine <=> O-Acetyl-L-serine. L-Serine + Acetyl-CoA <=> O-Acetyl-L-serine + CoA (R00586, EC 2.3.1.30). Catalysed by serine O-acetyltransferase: cysE (BN148_0763c).
Step 2: O-Acetyl-L-serine + Hydrogen sulfide => L-Cysteine. O-Acetyl-L-serine + Hydrogen sulfide <=> L-Cysteine + Acetate (R00897, EC 2.5.1.47). Catalysed by cysteine synthase: cysM (BN148_0912c).

Methionine biosynthesis, aspartate => homoserine => methionine (module M00017, partly present):
Step 1: L-Aspartate => 4-Phospho-L-aspartate. ATP + L-Aspartate <=> ADP + 4-Phospho-L-aspartate (R00480, EC 2.7.2.4). Catalysed by aspartate kinase: lysC (BN148_0582).
Step 2: 4-Phospho-L-aspartate => L-Aspartate 4-semialdehyde. L-Aspartate 4-semialdehyde + Orthophosphate + NADP+ <=> 4-Phospho-L-aspartate + NADPH + H+ (R02291, EC 1.2.1.11). Catalysed by aspartate-semialdehyde dehydrogenase: asd (BN148_1023c).
Step 3: L-Aspartate 4-semialdehyde <=> L-Homoserine. L-Homoserine + NAD+ <=> L-Aspartate 4-semialdehyde + NADH + H+ (R01773, EC 1.1.1.3). Catalysed by homoserine dehydrogenase: hom (BN148_0149c). Alternatively: L-Homoserine + NADP+ <=> L-Aspartate 4-semialdehyde + NADPH + H+ (R01775, EC 1.1.1.3). Catalysed by homoserine dehydrogenase: hom.
Step 4: L-Homoserine <=> O-Succinyl-L-homoserine. Succinyl-CoA + L-Homoserine <=> CoA + O-Succinyl-L-homoserine (R01777, EC 2.3.1.46). Catalysed by homoserine O-succinyltransferase/O-acetyltransferase: metA (BN148_1726c).
Step 5: O-Succinyl-L-homoserine => L-Cystathionine. Reaction R03260. No gene is listed for this step.
Step 6: From the product of step 3: L-Homoserine => O-Phospho-L-homoserine. ATP + L-Homoserine <=> ADP + O-Phospho-L-homoserine (R01771, EC 2.7.1.39). Catalysed by homoserine kinase: thrB (BN148_0134).
Step 7: O-Phospho-L-homoserine => L-Cystathionine. Reaction R13363. No gene is listed for this step.
Step 8: L-Cystathionine => L-Homocysteine. L-Cystathionine + H2O <=> L-Homocysteine + Ammonia + Pyruvate (R01286, EC 4.4.1.13). Catalysed by cysteine-S-conjugate beta-lyase: metC' (BN148_1393).
Step 9: L-Homocysteine => L-Methionine. 5-Methyltetrahydropteroyltri-L-glutamate + L-Homocysteine <=> Tetrahydropteroyltri-L-glutamate + L-Methionine (R04405, EC 2.1.1.14). Catalysed by 5-methyltetrahydropteroyltriglutamate--homocysteine methyltransferase: metE (BN148_1201).

Further reactions:
  L-Methionine => S-Adenosyl-L-methionine. Orthophosphate + Diphosphate + S-Adenosyl-L-methionine <=> ATP + L-Methionine + H2O (R00177, EC 2.5.1.6). Catalysed by S-adenosylmethionine synthetase: metK (BN148_1096c).
  5'-Methylthioadenosine => 5-Methylthio-D-ribose. 5'-Methylthioadenosine + H2O <=> Adenine + 5-Methylthio-D-ribose (R01401, EC 3.2.2.9). Catalysed by adenosylhomocysteine/aminodeoxyfutalosine nucleosidase: pfs (BN148_0117).
  5'-Methylthioadenosine => S-Methyl-5-thio-D-ribose 1-phosphate. 5'-Methylthioadenosine + Orthophosphate <=> Adenine + S-Methyl-5-thio-D-ribose 1-phosphate (R01402, EC 2.4.2.28). Catalysed by purine-nucleoside/S-methyl-5'-thioadenosine phosphorylase / adenosine deaminase: BN148_1217c.
  S-Adenosyl-L-homocysteine => S-Ribosyl-L-homocysteine. S-Adenosyl-L-homocysteine + H2O <=> S-Ribosyl-L-homocysteine + Adenine (R00194, EC 3.2.2.9). Catalysed by adenosylhomocysteine/aminodeoxyfutalosine nucleosidase: pfs.
  S-Ribosyl-L-homocysteine => L-Homocysteine. S-Ribosyl-L-homocysteine <=> (S)-4,5-Dihydroxypentane-2,3-dione + L-Homocysteine (R01291, EC 4.4.1.21). Catalysed by S-ribosylhomocysteine lyase: BN148_1198.
  Methanethiol => L-Methionine. O-Acetyl-L-homoserine + Methanethiol <=> L-Methionine + Acetate (R00651, EC 2.5.1.49). Catalysed by O-acetylhomoserine (thiol)-lyase: metB (BN148_1727c).
  L-Homoserine => O-Acetyl-L-homoserine. Acetyl-CoA + L-Homoserine <=> CoA + O-Acetyl-L-homoserine (R01776, EC 2.3.1.31). Catalysed by homoserine O-succinyltransferase/O-acetyltransferase: metA.
  O-Acetyl-L-homoserine => L-Homocysteine. O-Acetyl-L-homoserine + Hydrogen sulfide <=> L-Homocysteine + Acetate (R01287, EC 2.5.1.49). Catalysed by O-acetylhomoserine (thiol)-lyase: metB.
  O-Acetyl-L-homoserine => L-Homocysteine. O-Acetyl-L-homoserine + Thiosulfate + Thioredoxin + H+ <=> L-Homocysteine + Sulfite + Thioredoxin disulfide + Acetate (R02026). Catalysed by O-acetylhomoserine (thiol)-lyase: metB.
  2-Oxobutanoate <=> (S)-2-Aminobutanoate. (S)-2-Aminobutanoate + 2-Oxoglutarate <=> 2-Oxobutanoate + L-Glutamate (R10991, EC 2.6.1.42). Catalysed by branched-chain amino acid aminotransferase: ilvE (BN148_0269c).
  L-Cysteine <=> Pyruvate. L-Cysteine + H2O <=> Hydrogen sulfide + Pyruvate + Ammonia (R00782, EC 4.4.1.13). Catalysed by cysteine-S-conjugate beta-lyase: metC'.
  3-Sulfino-L-alanine => 3-Sulfinylpyruvate. 3-Sulfino-L-alanine + 2-Oxoglutarate <=> 3-Sulfinylpyruvate + L-Glutamate (R02619, EC 2.6.1.1). Catalysed by aspartate aminotransferase: aspB (BN148_0762c).
  Mercaptopyruvate => 3-Mercaptolactate. 3-Mercaptolactate + NAD+ <=> Mercaptopyruvate + NADH + H+ (R03104, EC 1.1.1.27). Catalysed by L-lactate dehydrogenase: ldh (BN148_1167).
  L-Cysteine <=> Mercaptopyruvate. L-Cysteine + 2-Oxoglutarate <=> Mercaptopyruvate + Glutamate (R00896, EC 2.6.1.1). Catalysed by aspartate aminotransferase: aspB.
  L-Cysteate <=> 3-Sulfopyruvate. L-Cysteate + 2-Oxoglutarate <=> 3-Sulfopyruvate + L-Glutamate (R02433, EC 2.6.1.1). Catalysed by aspartate aminotransferase: aspB.
  L-Cystine => Thiocysteine. L-Cystine + H2O <=> Pyruvate + Ammonia + Thiocysteine (R02408, EC 4.4.1.13). Catalysed by cysteine-S-conjugate beta-lyase: metC'.
  L-Serine => Dehydroalanine. L-Serine <=> Dehydroalanine + H2O (R00590, EC 4.3.1.17). Catalysed by L-serine dehydratase: sdaA (BN148_1624c).
  O-Phospho-L-serine <=> 3-Phosphonooxypyruvate. O-Phospho-L-serine + 2-Oxoglutarate <=> 3-Phosphonooxypyruvate + L-Glutamate (R04173, EC 2.6.1.52). Catalysed by phosphoserine aminotransferase: serC (BN148_0326).
  3-Phosphonooxypyruvate <=> 3-Phospho-D-glycerate. 3-Phospho-D-glycerate + NAD+ <=> 3-Phosphonooxypyruvate + NADH + H+ (R01513, EC 1.1.1.95). Catalysed by D-3-phosphoglycerate dehydrogenase / 2-oxoglutarate reductase: serA (BN148_0891c).
  O-Phospho-L-serine => L-Cysteine. O-Phospho-L-serine + Hydrogen sulfide <=> L-Cysteine + Orthophosphate (R07274, EC 2.5.1.47). Catalysed by cysteine synthase: cysM.
  1-Aminocyclopropane-1-carboxylate => 2-Oxobutanoate. 1-Aminocyclopropane-1-carboxylate + H2O <=> 2-Oxobutanoate + Ammonia (R00997, EC 3.5.99.7). Catalysed by 1-aminocyclopropane-1-carboxylate deaminase: BN148_0600.
  (2R)-3-Sulfolactate <=> 3-Sulfopyruvate. (2R)-3-Sulfolactate + NAD+ <=> 3-Sulfopyruvate + NADH + H+ (R07136, EC 1.1.1.37). Catalysed by malate dehydrogenase: mdh (BN148_0532).

Compounds on the reference map, across all species:
S-Adenosyl-L-methionine; S-Adenosyl-L-homocysteine; Pyruvate; L-Alanine; L-Aspartate; Glutathione; Sulfate; L-Serine; L-Methionine; Sulfite; L-Cysteine; 2-Oxobutanoate; L-Homocysteine; 5'-Methylthioadenosine; 3-Phospho-D-glycerate; L-Homoserine; Hydrogen sulfide; Methanethiol; L-Aspartate 4-semialdehyde; L-Cystine; L-Cysteate; 3-Sulfino-L-alanine; D-Cysteine; Mercaptopyruvate; O-Acetyl-L-serine; O-Phospho-L-serine; O-Acetyl-L-homoserine; O-Succinyl-L-homoserine; S-Adenosylmethioninamine; 4-Methylthio-2-oxobutanoic acid; 1-Aminocyclopropane-1-carboxylate; L-Homocystine; Thiocysteine; Dehydroalanine; L-Cystathionine; (S)-2-Aminobutanoate; L-Methionine S-oxide; 4-Phospho-L-aspartate; 5-Methylthio-D-ribose; N-Formylmethionine; 3-Phosphonooxypyruvate; S-Inosyl-L-homocysteine; S-Ribosyl-L-homocysteine; S-Methyl-5-thio-D-ribose 1-phosphate; S-Methyl-5-thio-D-ribulose 1-phosphate; Nicotianamine; Aminoacyl-L-methionine; S-Glutathionyl-L-cysteine; 3-Sulfinylpyruvate; 3-Sulfopyruvate; 3-Mercaptolactate; S-Sulfo-L-cysteine; Ethylene; 3-(Methylthio)propanoate; Sulfur dioxide; 1-Deoxy-D-xylulose 5-phosphate; HSO3-; (S)-3-Sulfolactate; (2R)-3-Sulfolactate; 1,2-Dihydroxy-5-(methylthio)pent-1-en-3-one; 2,3-Diketo-5-methylthiopentyl-1-phosphate; 2-Hydroxy-3-keto-5-methylthiopentenyl-1-phosphate; N-Acyl-L-homoserine lactone; 5'-S-Methyl-5'-thioinosine; gamma-L-Glutamyl-L-2-aminobutyrate; Ophthalmate; S-Methyl-1-thio-D-xylulose 5-phosphate

Modules complete in this genome:
  Cysteine biosynthesis, serine => cysteine (M00021)

Related pathways:
  Glycolysis / Gluconeogenesis; Alanine, aspartate and glutamate metabolism; Glycine, serine and threonine metabolism; Valine, leucine and isoleucine biosynthesis; Taurine and hypotaurine metabolism; Glutathione metabolism; Pyruvate metabolism; Propanoate metabolism; Pantothenate and CoA biosynthesis; Terpenoid backbone biosynthesis; Sulfur metabolism
